streptomycin biosynthesis in an organism or community that the file does not name
Subsystem of DP (cumbof/muODE), a genome-scale metabolic model of an organism or community that the file does not name. It holds 6 reactions and 3 genes.

- Glucose-1-phosphate + CTP ⇌ PPi + CDP-glucose in the cytosol. CTP:alpha-D-glucose-1-phosphate cytidylyltransferase (EC 2.7.7.33), encoded by DS996359_1_595. KEGG R00956; MetaNetX MNXR99842.
- Glucose-1-phosphate ⇌ D-glucose-6-phosphate in the cytosol. alpha-D-Glucose 1-phosphate 1,6-phosphomutase (EC 5.4.2.2), encoded by DS996355_1_359 or DS996361_1_124. KEGG R08639; MetaNetX MNXR102548.
- Ribose 1-phosphate ⇌ ribose-5-phosphate in the cytosol. D-Ribose 1,5-phosphomutase (EC 5.4.2.2), encoded by DS996355_1_359 or DS996361_1_124. MetaNetX MNXR106810.
- alpha-D-Hexose 1-phosphate ⇌ alpha-D-Hexose 6-phosphate in the cytosol. alpha-D-Hexose 1-phosphate 1,6-phosphomutase (EC 5.4.2.2), encoded by DS996355_1_359 or DS996361_1_124. KEGG R03319; MetaNetX MNXR108091.
- Glucose-1-phosphate ⇌ beta-D-Glucose 6-phosphate in the cytosol. alpha-D-glucose 1,6-phosphomutase (EC 5.4.2.2), encoded by DS996355_1_359 or DS996361_1_124.
- Ribose 1-phosphate ⇌ alpha-D-Ribose 5-phosphate in the cytosol. D-Ribose 1,5-phosphomutase (EC 5.4.2.2), encoded by DS996355_1_359 or DS996361_1_124.

Genes: DS996359_1_595, DS996355_1_359, DS996361_1_124